A KEGG organism pathway
Organism: Pseudorhizobium flavum (Prokaryotes > Bacteria > Alphaproteobacteria > Pseudorhizobium)
The steps and any description are KEGG's general ones. This genome's genes are matched to them by orthology.
Only part of this genome's gene assignments is listed here.

Reaction sequence 1:
(1) beta-D-Glucose 6-phosphate => D-Glucono-1,5-lactone 6-phosphate. beta-D-Glucose 6-phosphate + NADP+ <=> D-Glucono-1,5-lactone 6-phosphate + NADPH + H+ (R02736, EC 1.1.1.363, 1.1.1.49). Catalysed by glucose-6-phosphate 1-dehydrogenase: RFYW14_00546. Alternatively: beta-D-Glucose 6-phosphate + NAD+ <=> D-Glucono-1,5-lactone 6-phosphate + NADH + H+ (R10907, EC 1.1.1.363). Catalysed by glucose-6-phosphate 1-dehydrogenase: RFYW14_00546.
(2) D-Glucono-1,5-lactone 6-phosphate => 6-Phospho-D-gluconate. D-Glucono-1,5-lactone 6-phosphate + H2O <=> 6-Phospho-D-gluconate (R02035, EC 3.1.1.31). Catalysed by 6-phosphogluconolactonase: RFYW14_00545.
(3) 6-Phospho-D-gluconate => D-Ribulose 5-phosphate. 6-Phospho-D-gluconate + NADP+ <=> D-Ribulose 5-phosphate + CO2 + NADPH + H+ (R01528, EC 1.1.1.44). Catalysed by 6-phosphogluconate dehydrogenase: RFYW14_02041. Alternatively: 6-Phospho-D-gluconate + NAD+ <=> D-Ribulose 5-phosphate + CO2 + NADH + H+ (R10221, EC 1.1.1.343). Catalysed by 6-phosphogluconate dehydrogenase: RFYW14_02041.
(4) D-Ribulose 5-phosphate <=> D-Xylulose 5-phosphate (R01529, EC 5.1.3.1). Catalysed by ribulose-phosphate 3-epimerase: RFYW14_01950.
(5) From the product of step 3: D-Ribulose 5-phosphate <=> D-Ribose 5-phosphate. D-Ribose 5-phosphate <=> D-Ribulose 5-phosphate (R01056, EC 5.3.1.6). Catalysed by ribose 5-phosphate isomerase A: RFYW14_01982.
(6) D-Ribose 5-phosphate + D-Xylulose 5-phosphate <=> Sedoheptulose 7-phosphate + D-Glyceraldehyde 3-phosphate. Sedoheptulose 7-phosphate + D-Glyceraldehyde 3-phosphate <=> D-Ribose 5-phosphate + D-Xylulose 5-phosphate (R01641, EC 2.2.1.1). Catalysed by transketolase: RFYW14_02734.
(7) Sedoheptulose 7-phosphate + D-Glyceraldehyde 3-phosphate <=> D-Erythrose 4-phosphate + D-Fructose 6-phosphate (R08575, EC 2.2.1.2). Catalysed by transaldolase: RFYW14_02926.
(8) D-Erythrose 4-phosphate + D-Xylulose 5-phosphate <=> D-Fructose 6-phosphate + D-Glyceraldehyde 3-phosphate. D-Fructose 6-phosphate + D-Glyceraldehyde 3-phosphate <=> D-Erythrose 4-phosphate + D-Xylulose 5-phosphate (R01067, EC 2.2.1.1). Catalysed by transketolase: RFYW14_02734.
(9) D-Fructose 6-phosphate <=> alpha-D-Glucose 6-phosphate. alpha-D-Glucose 6-phosphate <=> D-Fructose 6-phosphate (R13199, EC 5.3.1.9). Catalysed by glucose-6-phosphate isomerase: RFYW14_00341.
(10) alpha-D-Glucose 6-phosphate <=> beta-D-Glucose 6-phosphate (R02739, EC 5.3.1.9). Catalysed by glucose-6-phosphate isomerase: RFYW14_00341.

Reaction sequence 2:
(1) alpha-D-Glucose => alpha-D-Glucose 6-phosphate. ATP + alpha-D-Glucose <=> ADP + alpha-D-Glucose 6-phosphate (R01786, EC 2.7.1.2). Catalysed by glucokinase: RFYW14_00106.
(2) alpha-D-Glucose 6-phosphate <=> D-Fructose 6-phosphate. Reaction R13199 (RFYW14_00341), as in step 9 of reaction sequence 1.
(3) D-Fructose 6-phosphate => D-Fructose 1,6-bisphosphate. ATP + D-Fructose 6-phosphate <=> ADP + D-Fructose 1,6-bisphosphate (R00756, EC 2.7.1.11). Catalysed by 6-phosphofructokinase 2: RFYW14_03647.
(4) D-Fructose 1,6-bisphosphate <=> Glycerone phosphate + D-Glyceraldehyde 3-phosphate (R01068, EC 4.1.2.13). Catalysed by fructose-bisphosphate aldolase, class I: RFYW14_02738.
(5) Glycerone phosphate <=> D-Glyceraldehyde 3-phosphate. D-Glyceraldehyde 3-phosphate <=> Glycerone phosphate (R01015, EC 5.3.1.1). Catalysed by triosephosphate isomerase (TIM): RFYW14_01817.
(6) D-Glyceraldehyde 3-phosphate <=> 3-Phospho-D-glyceroyl phosphate. D-Glyceraldehyde 3-phosphate + Orthophosphate + NAD+ <=> 3-Phospho-D-glyceroyl phosphate + NADH + H+ (R01061, EC 1.2.1.12, 1.2.1.59). Catalysed by glyceraldehyde 3-phosphate dehydrogenase (phosphorylating): RFYW14_02735; glyceraldehyde-3-phosphate dehydrogenase (NAD(P)+) (phosphorylating): RFYW14_04370, RFYW14_04401. Alternatively: D-Glyceraldehyde 3-phosphate + Orthophosphate + NADP+ <=> 3-Phospho-D-glyceroyl phosphate + NADPH + H+ (R01063, EC 1.2.1.59). Catalysed by glyceraldehyde-3-phosphate dehydrogenase (NAD(P)+) (phosphorylating): RFYW14_04370, RFYW14_04401.
(7) 3-Phospho-D-glyceroyl phosphate <=> 3-Phospho-D-glycerate. ATP + 3-Phospho-D-glycerate <=> ADP + 3-Phospho-D-glyceroyl phosphate (R01512, EC 2.7.2.3). Catalysed by phosphoglycerate kinase: RFYW14_02737.
(8) 3-Phospho-D-glycerate <=> 2-Phospho-D-glycerate. 2-Phospho-D-glycerate <=> 3-Phospho-D-glycerate (R01518, EC 5.4.2.11). Catalysed by 2,3-bisphosphoglycerate-dependent phosphoglycerate mutase: RFYW14_00103.
(9) 2-Phospho-D-glycerate <=> Phosphoenolpyruvate. 2-Phospho-D-glycerate <=> Phosphoenolpyruvate + H2O (R00658, EC 4.2.1.11). Catalysed by enolase 1/2/3: RFYW14_01673.
(10) Phosphoenolpyruvate => Pyruvate. ATP + Pyruvate <=> ADP + Phosphoenolpyruvate (R00200, EC 2.7.1.40). Catalysed by pyruvate kinase: RFYW14_02761.

Reaction sequence 3:
(1) Acetyl-CoA + Oxaloacetate <=> Citrate. Citrate + CoA <=> Acetyl-CoA + H2O + Oxaloacetate (R00351, EC 2.3.3.1). Catalysed by citrate synthase: RFYW14_01669.
(2) Citrate => Isocitrate. Citrate <=> cis-Aconitate + H2O (R01325, EC 4.2.1.3). Catalysed by aconitate hydratase: acnA (RFYW14_03432). Then: Isocitrate <=> cis-Aconitate + H2O (R01900, EC 4.2.1.3). Catalysed by aconitate hydratase: acnA. Alternatively: Citrate <=> Isocitrate (R01324, EC 4.2.1.3). Catalysed by aconitate hydratase: acnA.
(3) Isocitrate => 2-Oxoglutarate. Isocitrate + NADP+ <=> Oxalosuccinate + NADPH + H+ (R01899, EC 1.1.1.42). Catalysed by isocitrate dehydrogenase: RFYW14_01654. Then: Oxalosuccinate <=> 2-Oxoglutarate + CO2 (R00268, EC 1.1.1.42). Catalysed by isocitrate dehydrogenase: RFYW14_01654. Alternatively: Isocitrate + NADP+ <=> 2-Oxoglutarate + CO2 + NADPH + H+ (R00267, EC 1.1.1.42). Catalysed by isocitrate dehydrogenase: RFYW14_01654.
(4) 2-Oxoglutarate + Enzyme N6-(lipoyl)lysine => [Dihydrolipoyllysine-residue succinyltransferase] S-succinyldihydrolipoyllysine. 2-Oxoglutarate + Thiamin diphosphate <=> 3-Carboxy-1-hydroxypropyl-ThPP + CO2 (R00621, EC 1.2.4.2). Catalysed by 2-oxoglutarate dehydrogenase E1 component: RFYW14_03382. Then: 3-Carboxy-1-hydroxypropyl-ThPP + Enzyme N6-(lipoyl)lysine <=> [Dihydrolipoyllysine-residue succinyltransferase] S-succinyldihydrolipoyllysine + Thiamin diphosphate (R03316, EC 1.2.4.2). Catalysed by 2-oxoglutarate dehydrogenase E1 component: RFYW14_03382. Alternatively: 2-Oxoglutarate + Enzyme N6-(lipoyl)lysine <=> [Dihydrolipoyllysine-residue succinyltransferase] S-succinyldihydrolipoyllysine + CO2 (R01700, EC 1.2.4.2). Catalysed by 2-oxoglutarate dehydrogenase E1 component: RFYW14_03382.
(5) [Dihydrolipoyllysine-residue succinyltransferase] S-succinyldihydrolipoyllysine => Succinyl-CoA + Enzyme N6-(dihydrolipoyl)lysine. Succinyl-CoA + Enzyme N6-(dihydrolipoyl)lysine <=> CoA + [Dihydrolipoyllysine-residue succinyltransferase] S-succinyldihydrolipoyllysine (R02570, EC 2.3.1.61). Catalysed by 2-oxoglutarate dehydrogenase E2 component (dihydrolipoamide succinyltransferase): RFYW14_03381.
(6) Enzyme N6-(dihydrolipoyl)lysine => Enzyme N6-(lipoyl)lysine. Enzyme N6-(dihydrolipoyl)lysine + NAD+ <=> Enzyme N6-(lipoyl)lysine + NADH + H+ (R07618, EC 1.8.1.4). Catalysed by dihydrolipoyl dehydrogenase: RFYW14_01680, RFYW14_02638, RFYW14_03378.
(7) Succinyl-CoA <=> Succinate. ATP + Succinate + CoA <=> ADP + Orthophosphate + Succinyl-CoA (R00405, EC 6.2.1.5). Catalysed by succinyl-CoA synthetase alpha subunit: RFYW14_03383; succinyl-CoA synthetase beta subunit: RFYW14_03384. Alternatively: Succinyl-CoA + Acetate <=> Acetyl-CoA + Succinate (R10343, EC 2.8.3.18). Catalysed by succinyl-CoA:acetate CoA-transferase: RFYW14_03657.
(8) Succinate <=> Fumarate. Quinone + Succinate <=> Hydroquinone + Fumarate (R02164, EC 1.3.5.1). Catalysed by succinate dehydrogenase flavoprotein subunit: RFYW14_03389; succinate dehydrogenase iron-sulfur subunit: sdhB (RFYW14_03388), RFYW14_04407; succinate dehydrogenase cytochrome b subunit: RFYW14_03391, RFYW14_04406; succinate dehydrogenase membrane anchor subunit: RFYW14_03390, RFYW14_04405.
(9) Fumarate <=> (S)-Malate. (S)-Malate <=> Fumarate + H2O (R01082, EC 4.2.1.2). Catalysed by fumarate hydratase, class II: RFYW14_01985.
(10) (S)-Malate <=> Oxaloacetate. (S)-Malate + NAD+ <=> Oxaloacetate + NADH + H+ (R00342, EC 1.1.1.37). Catalysed by malate dehydrogenase: RFYW14_03385.

Reaction sequence 4:
(1) Acetyl-CoA + Oxaloacetate <=> Citrate. Reaction R00351 (RFYW14_01669), as in step 1 of reaction sequence 3.
(2) Citrate => cis-Aconitate. Reaction R01325 (acnA), as in step 2 of reaction sequence 3.
(3) cis-Aconitate => Isocitrate. Reaction R01900 (acnA), as in step 2 of reaction sequence 3.
(4) Isocitrate => Glyoxylate. Isocitrate <=> Succinate + Glyoxylate (R00479, EC 4.1.3.1). Catalysed by isocitrate/methylisocitrate lyase: aceA (RFYW14_00553).
(5) Acetyl-CoA + Glyoxylate <=> (S)-Malate. (S)-Malate + CoA <=> Acetyl-CoA + H2O + Glyoxylate (R00472, EC 2.3.3.9). Catalysed by malate synthase: RFYW14_03763.
(6) (S)-Malate <=> Oxaloacetate. Reaction R00342 (RFYW14_03385), as in step 10 of reaction sequence 3.

Reaction sequence 5:
(1) beta-D-Glucose 6-phosphate => D-Glucono-1,5-lactone 6-phosphate. Reaction R02736 (RFYW14_00546), as in step 1 of reaction sequence 1.
(2) D-Glucono-1,5-lactone 6-phosphate => 6-Phospho-D-gluconate. Reaction R02035 (RFYW14_00545), as in step 2 of reaction sequence 1.
(3) 6-Phospho-D-gluconate => 2-Dehydro-3-deoxy-6-phospho-D-gluconate. 6-Phospho-D-gluconate <=> 2-Dehydro-3-deoxy-6-phospho-D-gluconate + H2O (R02036, EC 4.2.1.12). Catalysed by phosphogluconate dehydratase: RFYW14_00544.
(4) 2-Dehydro-3-deoxy-6-phospho-D-gluconate <=> D-Glyceraldehyde 3-phosphate + Pyruvate (R05605, EC 4.1.2.14). Catalysed by 2-dehydro-3-deoxyphosphogluconate aldolase / (4S)-4-hydroxy-2-oxoglutarate aldolase: RFYW14_02893.

Reaction sequence 6:
(1) Glycine + Lipoylprotein <=> [Protein]-S8-aminomethyldihydrolipoyllysine + CO2 (R03425, EC 1.4.4.2). Catalysed by glycine cleavage system P protein (glycine dehydrogenase): RFYW14_02008.
(2) [Protein]-S8-aminomethyldihydrolipoyllysine + Tetrahydrofolate <=> Dihydrolipoylprotein + 5,10-Methylenetetrahydrofolate + Ammonia (R04125, EC 2.1.2.10). Catalysed by glycine cleavage system T protein (aminomethyltransferase): gcvT (RFYW14_02006).
(3) Dihydrolipoylprotein => Lipoylprotein. Dihydrolipoylprotein + NAD+ <=> Lipoylprotein + NADH + H+ (R03815, EC 1.8.1.4). Catalysed by dihydrolipoyl dehydrogenase: RFYW14_01680, RFYW14_02638, RFYW14_03378.
(4) From the substrate of step 2: Glycine + Tetrahydrofolate => Ammonia + 5,10-Methylenetetrahydrofolate. Glycine + Tetrahydrofolate + NAD+ <=> 5,10-Methylenetetrahydrofolate + Ammonia + CO2 + NADH + H+ (R01221, EC 1.4.1.27). Catalysed by glycine cleavage system P protein (glycine dehydrogenase): RFYW14_02008; dihydrolipoyl dehydrogenase: RFYW14_01680, RFYW14_02638, RFYW14_03378; glycine cleavage system T protein (aminomethyltransferase): gcvT.

Reaction sequence 7:
(1) 3-Phospho-D-glycerate => 3-Phosphonooxypyruvate. 3-Phospho-D-glycerate + NAD+ <=> 3-Phosphonooxypyruvate + NADH + H+ (R01513, EC 1.1.1.95). Catalysed by D-3-phosphoglycerate dehydrogenase / 2-oxoglutarate reductase: RFYW14_02696.
(2) 3-Phosphonooxypyruvate => O-Phospho-L-serine. O-Phospho-L-serine + 2-Oxoglutarate <=> 3-Phosphonooxypyruvate + L-Glutamate (R04173, EC 2.6.1.52). Catalysed by phosphoserine aminotransferase: RFYW14_02697.
(3) O-Phospho-L-serine => L-Serine. O-Phospho-L-serine + H2O <=> L-Serine + Orthophosphate (R00582, EC 3.1.3.3). Catalysed by phosphoserine phosphatase: RFYW14_02178.

Reaction sequence 8:
(1) Propanoyl-CoA => (S)-Methylmalonyl-CoA. ATP + Propanoyl-CoA + HCO3- <=> ADP + Orthophosphate + (S)-Methylmalonyl-CoA (R01859, EC 6.4.1.3). Catalysed by propionyl-CoA carboxylase alpha subunit: RFYW14_03969; propionyl-CoA carboxylase beta subunit: RFYW14_03972.
(2) (S)-Methylmalonyl-CoA => (R)-Methylmalonyl-CoA. (R)-Methylmalonyl-CoA <=> (S)-Methylmalonyl-CoA (R02765, EC 5.1.99.1). Catalysed by methylmalonyl-CoA/ethylmalonyl-CoA epimerase: RFYW14_01450.
(3) (R)-Methylmalonyl-CoA <=> Succinyl-CoA (R00833, EC 5.4.99.2). Catalysed by methylmalonyl-CoA mutase: RFYW14_03968.

Reaction sequence 9:
(1) L-Serine => O-Acetyl-L-serine. L-Serine + Acetyl-CoA <=> O-Acetyl-L-serine + CoA (R00586, EC 2.3.1.30). Catalysed by serine O-acetyltransferase: RFYW14_02123.
(2) O-Acetyl-L-serine + Hydrogen sulfide => L-Cysteine. O-Acetyl-L-serine + Hydrogen sulfide <=> L-Cysteine + Acetate (R00897, EC 2.5.1.47). Catalysed by cysteine synthase: RFYW14_00263, RFYW14_01606.

Reaction sequence 10:
(1) Acetyl-CoA <=> Acetyl phosphate. Acetyl-CoA + Orthophosphate <=> CoA + Acetyl phosphate (R00230, EC 2.3.1.8). Catalysed by phosphate acetyltransferase: RFYW14_04084.
(2) Acetyl phosphate <=> Acetate. ATP + Acetate <=> ADP + Acetyl phosphate (R00315, EC 2.7.2.1). Catalysed by acetate kinase: RFYW14_04083.

Reaction sequence 11:
(1) (S)-Malate <=> Pyruvate + CO2. (S)-Malate + NADP+ <=> Pyruvate + CO2 + NADPH + H+ (R00216, EC 1.1.1.40). Catalysed by malate dehydrogenase (oxaloacetate-decarboxylating)(NADP+): RFYW14_00294, RFYW14_01762.
(2) Pyruvate => Phosphoenolpyruvate. ATP + Pyruvate + Orthophosphate <=> AMP + Phosphoenolpyruvate + Diphosphate (R00206, EC 2.7.9.1). Catalysed by pyruvate, orthophosphate dikinase: RFYW14_00840.

Reaction sequence 12 (genes listed for only part of it):
(1) Acetyl-CoA <=> Pyruvate. Reaction R01196 or R10866.
(2) Pyruvate => Phosphoenolpyruvate. ATP + Pyruvate + H2O <=> AMP + Phosphoenolpyruvate + Orthophosphate (R00199, EC 2.7.9.2). Catalysed by pyruvate, water dikinase: RFYW14_03097. Alternatively: Reaction R00206 (RFYW14_00840), as in step 2 of reaction sequence 11.
(3) Phosphoenolpyruvate => Oxaloacetate. Reaction R00345.
  Alternative to steps 2-3: Pyruvate => Oxaloacetate. ATP + Pyruvate + HCO3- <=> ADP + Orthophosphate + Oxaloacetate (R00344, EC 6.4.1.1). Catalysed by pyruvate carboxylase: RFYW14_03506, RFYW14_04046.
(4) Oxaloacetate <=> (S)-Malate. Reaction R00342 (RFYW14_03385), as in step 10 of reaction sequence 3.
(5) (S)-Malate <=> Fumarate. Reaction R01082 (RFYW14_01985), as in step 9 of reaction sequence 3.
(6) Fumarate <=> Succinate. Reaction R02164 (RFYW14_03389, sdhB, RFYW14_04407, RFYW14_03391, RFYW14_04406, RFYW14_03390, RFYW14_04405), as in step 8 of reaction sequence 3.
(7) Succinate <=> Succinyl-CoA. Reaction R00405 (RFYW14_03383, RFYW14_03384), as in step 7 of reaction sequence 3.
(8) Succinyl-CoA <=> 2-Oxoglutarate. Reaction R01197.
(9) 2-Oxoglutarate <=> Isocitrate. Reaction R00267 (RFYW14_01654), as in step 3 of reaction sequence 3.
(10) Isocitrate => cis-Aconitate. Reaction R01900 (acnA), as in step 2 of reaction sequence 3.
(11) cis-Aconitate => Citrate. Reaction R01325 (acnA), as in step 2 of reaction sequence 3.
(12) Citrate => (3S)-Citryl-CoA. Reaction R01322.
(13) (3S)-Citryl-CoA => Oxaloacetate + Acetyl-CoA. Reaction R00354.

Reaction sequence 13 (genes listed for only part of it):
(1) Acetyl-CoA <=> Acetoacetyl-CoA. 2 Acetyl-CoA <=> CoA + Acetoacetyl-CoA (R00238, EC 2.3.1.9). Catalysed by acetyl-CoA C-acetyltransferase: RFYW14_00398, RFYW14_03496, RFYW14_03524, RFYW14_04439.
(2) Acetoacetyl-CoA <=> (R)-3-Hydroxybutanoyl-CoA. (R)-3-Hydroxybutanoyl-CoA + NADP+ <=> Acetoacetyl-CoA + NADPH + H+ (R01977, EC 1.1.1.36). Catalysed by acetoacetyl-CoA reductase: RFYW14_03495.
(3) (R)-3-Hydroxybutanoyl-CoA <=> Crotonoyl-CoA. Reaction R03027.
(4) Crotonoyl-CoA => (2S)-Ethylmalonyl-CoA. Reaction R09291.
(5) (2S)-Ethylmalonyl-CoA <=> (2R)-Ethylmalonyl-CoA (R09979, EC 5.1.99.1). Catalysed by methylmalonyl-CoA/ethylmalonyl-CoA epimerase: RFYW14_01450.
(6) (2R)-Ethylmalonyl-CoA => (2S)-Methylsuccinyl-CoA. Reaction R09292.
(7) (2S)-Methylsuccinyl-CoA => 2-Methylfumaryl-CoA. (2S)-Methylsuccinyl-CoA + Electron-transferring flavoprotein <=> 2-Methylfumaryl-CoA + Reduced electron-transferring flavoprotein (R09293, EC 1.3.8.12). Catalysed by (2S)-methylsuccinyl-CoA dehydrogenase: RFYW14_04019.
(8) 2-Methylfumaryl-CoA <=> L-erythro-3-Methylmalyl-CoA. Reaction R05076.
(9) L-erythro-3-Methylmalyl-CoA <=> Propanoyl-CoA + Glyoxylate. Reaction R00934.
(10) Glyoxylate <=> L-Malyl-CoA. Reaction R00473.
(11) L-Malyl-CoA => (S)-Malate. Reaction R10612.
(12) From the product of step 9: Propanoyl-CoA => (S)-Methylmalonyl-CoA. Reaction R01859 (RFYW14_03969, RFYW14_03972), as in step 1 of reaction sequence 8.
(13) (S)-Methylmalonyl-CoA => (R)-Methylmalonyl-CoA. Reaction R02765 (RFYW14_01450), as in step 2 of reaction sequence 8.
(14) (R)-Methylmalonyl-CoA => Succinyl-CoA. Reaction R00833 (RFYW14_03968), as in step 3 of reaction sequence 8.

Further reactions:
  Acetyl-CoA => Malonyl-CoA. ATP + Acetyl-CoA + HCO3- <=> ADP + Orthophosphate + Malonyl-CoA (R00742, EC 6.4.1.2). Catalysed by acetyl-CoA carboxylase, biotin carboxylase subunit: RFYW14_01494; acetyl-CoA carboxylase carboxyl transferase subunit alpha: RFYW14_03342; acetyl-CoA carboxylase carboxyl transferase subunit beta: RFYW14_03735; acetyl-CoA carboxylase biotin carboxyl carrier protein: RFYW14_01495.
  3-Hydroxypropionyl-CoA => Propenoyl-CoA. 3-Hydroxypropionyl-CoA <=> Propenoyl-CoA + H2O (R03045, EC 4.2.1.17). Catalysed by 3-hydroxyacyl-CoA dehydrogenase / enoyl-CoA hydratase / 3-hydroxybutyryl-CoA epimerase: RFYW14_00399.
  2-Methylfumaryl-CoA <=> 3-Methylfumaryl-CoA (R09283, EC 5.4.1.3). Catalysed by 2-methylfumaryl-CoA isomerase: RFYW14_04034.
  3-Methylfumaryl-CoA => (3S)-Citramalyl-CoA. 3-Methylfumaryl-CoA + H2O <=> (3S)-Citramalyl-CoA (R09282, EC 4.2.1.153). Catalysed by 3-methylfumaryl-CoA hydratase: RFYW14_04040.
  Crotonoyl-CoA <=> (S)-3-Hydroxybutanoyl-CoA. (S)-3-Hydroxybutanoyl-CoA <=> Crotonoyl-CoA + H2O (R03026, EC 4.2.1.150, 4.2.1.17). Catalysed by short-chain-enoyl-CoA hydratase: RFYW14_04497; 3-hydroxyacyl-CoA dehydrogenase / enoyl-CoA hydratase / 3-hydroxybutyryl-CoA epimerase: RFYW14_00399.
  (S)-3-Hydroxybutanoyl-CoA <=> Acetoacetyl-CoA. (S)-3-Hydroxybutanoyl-CoA + NAD+ <=> Acetoacetyl-CoA + NADH + H+ (R01975, EC 1.1.1.35). Catalysed by 3-hydroxyacyl-CoA dehydrogenase / enoyl-CoA hydratase / 3-hydroxybutyryl-CoA epimerase: RFYW14_00399; 3-hydroxyacyl-CoA dehydrogenase: RFYW14_00015, RFYW14_02132.
  D-Erythrose 4-phosphate + Glycerone phosphate => Sedoheptulose 1,7-bisphosphate. Sedoheptulose 1,7-bisphosphate <=> Glycerone phosphate + D-Erythrose 4-phosphate (R01829, EC 4.1.2.13). Catalysed by fructose-bisphosphate aldolase, class I: RFYW14_02738.
  Hydrogen peroxide => Oxygen. 2 Hydrogen peroxide <=> Oxygen + 2 H2O (R00009, EC 1.11.1.6). Catalysed by catalase: RFYW14_00687, RFYW14_04002.
  Glycine => L-Serine. 5,10-Methylenetetrahydrofolate + Glycine + H2O <=> Tetrahydrofolate + L-Serine (R00945, EC 2.1.2.1). Catalysed by glycine hydroxymethyltransferase: glyA (RFYW14_01358).
  D-Glycerate => 2-Phospho-D-glycerate. D-Glycerate + ATP <=> 2-Phospho-D-glycerate + ADP (R08572, EC 2.7.1.165). Catalysed by glycerate 2-kinase: RFYW14_03639.
  Acetate => Acetyl-CoA. ATP + Acetate + CoA <=> AMP + Diphosphate + Acetyl-CoA (R00235, EC 6.2.1.1). Catalysed by acetyl-CoA synthetase: RFYW14_03293, RFYW14_03695, RFYW14_04211.
  Formate + Tetrahydrofolate => 10-Formyltetrahydrofolate. Tetrahydrofolate + Formate + ATP <=> ADP + Orthophosphate + 10-Formyltetrahydrofolate (R00943, EC 6.3.4.3). Catalysed by formate--tetrahydrofolate ligase: RFYW14_02422.
  10-Formyltetrahydrofolate => 5,10-Methenyltetrahydrofolate. 5,10-Methenyltetrahydrofolate + H2O <=> 10-Formyltetrahydrofolate + H+ (R01655, EC 3.5.4.9). Catalysed by methylenetetrahydrofolate dehydrogenase (NADP+) / methenyltetrahydrofolate cyclohydrolase: RFYW14_00536.
  5,10-Methenyltetrahydrofolate => 5,10-Methylenetetrahydrofolate. 5,10-Methylenetetrahydrofolate + NADP+ <=> 5,10-Methenyltetrahydrofolate + NADPH (R01220, EC 1.5.1.5). Catalysed by methylenetetrahydrofolate dehydrogenase (NADP+) / methenyltetrahydrofolate cyclohydrolase: RFYW14_00536.
  5,10-Methylenetetrahydrofolate => 5-Methyltetrahydrofolate. 5-Methyltetrahydrofolate + NAD+ <=> 5,10-Methylenetetrahydrofolate + NADH + H+ (R07168, EC 1.5.1.54). Catalysed by methylenetetrahydrofolate reductase (NADH): RFYW14_02078, RFYW14_02251.
  Propanoyl-CoA => Propenoyl-CoA. Electron-transferring flavoprotein + Propanoyl-CoA <=> Reduced electron-transferring flavoprotein + Propenoyl-CoA (R04432, EC 1.3.8.1). Catalysed by butyryl-CoA dehydrogenase: RFYW14_04499.
  3-Oxopropanoate => Acetyl-CoA. 3-Oxopropanoate + CoA + NAD+ <=> Acetyl-CoA + CO2 + NADH + H+ (R00705, EC 1.2.1.18, 1.2.1.27). Catalysed by malonate-semialdehyde dehydrogenase (acetylating) / methylmalonate-semialdehyde dehydrogenase: RFYW14_00568.
  3-Oxopropanoate => Acetyl-CoA. 3-Oxopropanoate + CoA + NADP+ <=> Acetyl-CoA + CO2 + NADPH + H+ (R00706, EC 1.2.1.18). Catalysed by malonate-semialdehyde dehydrogenase (acetylating) / methylmalonate-semialdehyde dehydrogenase: RFYW14_00568.
  2-Dehydro-3-deoxy-D-gluconate => 2-Dehydro-3-deoxy-6-phospho-D-gluconate. ATP + 2-Dehydro-3-deoxy-D-gluconate <=> ADP + 2-Dehydro-3-deoxy-6-phospho-D-gluconate (R01541, EC 2.7.1.45). Catalysed by 2-dehydro-3-deoxygluconokinase: RFYW14_02455.
  Oxaloacetate => Phosphoenolpyruvate. ATP + Oxaloacetate <=> ADP + Phosphoenolpyruvate + CO2 (R00341, EC 4.1.1.49). Catalysed by phosphoenolpyruvate carboxykinase (ATP): RFYW14_03749.
  D-Ribose 5-phosphate <=> 5-Phospho-alpha-D-ribose 1-diphosphate. ATP + D-Ribose 5-phosphate <=> AMP + 5-Phospho-alpha-D-ribose 1-diphosphate (R01049, EC 2.7.6.1). Catalysed by ribose-phosphate pyrophosphokinase: RFYW14_02362, RFYW14_04363.
  (Z)-But-2-ene-1,2,3-tricarboxylate <=> (2S,3R)-3-Hydroxybutane-1,2,3-tricarboxylate. (2S,3R)-3-Hydroxybutane-1,2,3-tricarboxylate <=> (Z)-But-2-ene-1,2,3-tricarboxylate + H2O (R04425, EC 4.2.1.99). Catalysed by aconitate hydratase A / 2-methylisocitrate dehydratase: acnA.
  Pyruvate => Acetyl-CoA. Pyruvate + CoA + NAD+ <=> Acetyl-CoA + CO2 + NADH + H+ (R00209, EC 1.2.1.104). Catalysed by pyruvate dehydrogenase E1 component subunit alpha: RFYW14_01675; pyruvate dehydrogenase E1 component subunit beta: RFYW14_01676; dihydrolipoyl dehydrogenase: RFYW14_01680, RFYW14_02638, RFYW14_03378; pyruvate dehydrogenase E2 component (dihydrolipoyllysine-residue acetyltransferase): RFYW14_01677.
  Succinate semialdehyde <=> 4-Hydroxybutanoic acid. 4-Hydroxybutanoic acid + NAD+ <=> Succinate semialdehyde + NADH + H+ (R01644, EC 1.1.1.61). Catalysed by 4-hydroxybutyrate dehydrogenase: RFYW14_00857, RFYW14_03906.
  Butanoyl-CoA => Crotonoyl-CoA. Butanoyl-CoA + FAD <=> FADH2 + Crotonoyl-CoA (R01175, EC 1.3.8.1). Catalysed by butyryl-CoA dehydrogenase: RFYW14_04499.
  (S)-3-Hydroxybutanoyl-CoA <=> Acetoacetyl-CoA. (S)-3-Hydroxybutanoyl-CoA + NADP+ <=> Acetoacetyl-CoA + NADPH + H+ (R01976, EC 1.1.1.157). Catalysed by 3-hydroxybutyryl-CoA dehydrogenase: RFYW14_03307, RFYW14_04494.
  2-Oxoglutarate => Succinyl-CoA. 2-Oxoglutarate + CoA + NAD+ <=> Succinyl-CoA + CO2 + NADH + H+ (R08549, EC 1.2.1.105). Catalysed by 2-oxoglutarate dehydrogenase E1 component: RFYW14_03382; dihydrolipoyl dehydrogenase: RFYW14_01680, RFYW14_02638, RFYW14_03378; 2-oxoglutarate dehydrogenase E2 component (dihydrolipoamide succinyltransferase): RFYW14_03381.
  alpha-D-Glucose 6-phosphate <=> beta-D-Fructose 6-phosphate (R02740, EC 5.3.1.9). Catalysed by glucose-6-phosphate isomerase: RFYW14_00341.
  L-Serine => Ammonia + Pyruvate. L-Serine <=> Pyruvate + Ammonia (R00220, EC 4.3.1.17, 4.3.1.19). Catalysed by L-serine dehydratase: RFYW14_01792; threonine dehydratase: RFYW14_01590, RFYW14_03511, RFYW14_03942.
  Ammonia => Carbamoyl phosphate. ATP + Ammonia + HCO3- <=> ADP + Carbamoyl phosphate + H2O (R00150, EC 2.7.2.2). Catalysed by carbamate kinase: arcC_1 (RFYW14_04095), arcC_2 (RFYW14_04356).
  Formate => CO2. Formate + NAD+ <=> H+ + CO2 + NADH (R00519, EC 1.17.1.9). Catalysed by formate dehydrogenase major subunit: RFYW14_03363, RFYW14_03862; formate dehydrogenase iron-sulfur subunit: RFYW14_03364, RFYW14_03861; formate dehydrogenase subunit delta: RFYW14_03361; formate dehydrogenase subunit gamma: RFYW14_03365, RFYW14_03860.
  D-Gluconic acid => 6-Phospho-D-gluconate. ATP + D-Gluconic acid <=> ADP + 6-Phospho-D-gluconate (R01737, EC 2.7.1.12). Catalysed by gluconokinase: RFYW14_00573.
  Formaldehyde => Formate. S-Formylglutathione + H2O <=> Formate + Glutathione (R00527, EC 3.1.2.12). Catalysed by S-formylglutathione hydrolase: RFYW14_01777.
  Formaldehyde => Formate. Glutathione + Formaldehyde <=> S-(Hydroxymethyl)glutathione (R06982, EC 4.4.1.22). Catalysed by S-(hydroxymethyl)glutathione synthase: RFYW14_03122.
  Formaldehyde => Formate. S-(Hydroxymethyl)glutathione + NAD+ <=> S-Formylglutathione + NADH + H+ (R06983, EC 1.1.1.284). Catalysed by S-(hydroxymethyl)glutathione dehydrogenase / alcohol dehydrogenase: adhC1 (RFYW14_01780).
  D-Glucono-1,5-lactone => D-Gluconic acid. D-Glucono-1,5-lactone + H2O <=> D-Gluconic acid (R01519, EC 3.1.1.17). Catalysed by gluconolactonase: RFYW14_03238.

The pathway described above: Carbon metabolism - Pseudorhizobium flavum
KEGG pathway rfv01200
Class: Pathway map

Carbon metabolism is the most basic aspect of life. This map presents an overall view of central carbon metabolism, where the number of carbons is shown for each compound denoted by a circle, excluding a cofactor (CoA, CoM, THF, or THMPT) that is replaced by an asterisk. The map contains carbon utilization pathways of glycolysis (map00010), pentose phosphate pathway (map00030), and citrate cycle (map00020), and six known carbon fixation pathways (map00710 and map00720) as well as some pathways of methane metabolism (map00680). The six carbon fixation pathways are: (1) reductive pentose phosphate cycle (Calvin cycle) in plants and cyanobacteria that perform oxygenic photosynthesis, (2) reductive citrate cycle in photosynthetic green sulfur bacteria and some chemolithoautotrophs, (3) 3-hydroxypropionate bi-cycle in photosynthetic green nonsulfur bacteria, two variants of 4-hydroxybutyrate pathways in Crenarchaeota called (4) hydroxypropionate-hydroxybutyrate cycle and (5) dicarboxylate-hydroxybutyrate cycle, and (6) reductive acetyl-CoA pathway in methanogenic bacteria.

Modules complete in this genome:
  Serine biosynthesis, glycerate-3P => serine (M00020)
  Cysteine biosynthesis, serine => cysteine (M00021)
  Citrate cycle, first carbon oxidation, oxaloacetate => 2-oxoglutarate (M00010)
  Citrate cycle, second carbon oxidation, 2-oxoglutarate => oxaloacetate (M00011)
  Glyoxylate cycle (M00012)
  Glycolysis, core module involving three-carbon compounds (M00002)
  Pentose phosphate pathway (Pentose phosphate cycle) (M00004)
  PRPP biosynthesis, ribose-5P => PRPP (M00005)
  Pentose phosphate pathway, oxidative phase, glucose-6P => ribulose-5P (M00006)
  Glycolysis (Embden-Meyerhof pathway), glucose => pyruvate (M00001)
  Pentose phosphate pathway, non-oxidative phase, fructose-6P => ribose-5P (M00007)
  Entner-Doudoroff pathway, glucose-6P => glyceraldehyde-3P + pyruvate (M00008)
  Citrate cycle (TCA cycle, Krebs cycle) (M00009)
  Propanoyl-CoA metabolism, propanoyl-CoA => succinyl-CoA (M00741)
  Glycine cleavage system (M00621)
  Phosphate acetyltransferase-acetate kinase pathway, acetyl-CoA => acetate (M00579)
  Pyruvate oxidation, pyruvate => acetyl-CoA (M00307)
  CAM (Crassulacean acid metabolism), light (M00169)
